One subsystem of PlantCoreMetabolism v2.0.0 (cropsinsilico/tissue-specific-FBA-models), a genome-scale metabolic model of an organism or community that the file does not name: 3 reactions.

- 0.1 aATP + H2CO3 + ACETYL-COA + 0.9 ATP → MALONYL-COA + 0.2 aADP + 0.9 H+ + 0.8 ADP + Pi in the plastid. ACETYL-COA-CARBOXYLTRANSFER-RXN:Acetyl-CoA carboxylase (EC 6.4.1.2), no gene assigned.
- MALONYL-COA + ACP → CO-A + MALONYL_ACP in the plastid. MALONYL-COA-ACP-TRANSACYL-RXN:[Acyl-carrier protein] S-malonyltransferase (EC 2.3.1.39), no gene assigned.
- ACETYL-COA + MALONYL_ACP + H+ → Acetoacetyl_ACPs + CARBON-DIOXIDE + CO-A in the plastid. 2.3.1.180-RXN:Beta-ketoacyl-acyl-carrier-protein synthase III, no gene assigned.

Subsystem: fattyacidbiosynthesisinitiationI